One subsystem of 818.23 (emmamglass/PATHGENN), a genome-scale metabolic model of Bacteroides thetaiotaomicron: 18 reactions and 26 genes.
The model file names no subsystems; reactions are grouped by the subsystem or pathway that their identifiers have in BiGG, VMH, KEGG or MetaCyc, so a group may be only a fragment of its pathway.
The model names genes by KEGG entries, such as lil:LA_2616. These are probably homologs, not this organism's own genes.

1. Phsophatidyl-L-serine carboxy-lyase, EC 4.1.1.65
   ps_BS + H+ <-> Phosphatidylethanolamine + CO2  (cytosol)
   Genes: lil:LA_2616 or bth:BT_2231

2. S-Adenosyl-L-methionine:phosphatidylethanolamine N-methyltransferase, EC 2.1.1.17
   S-Adenosyl-L-methionine + Phosphatidylethanolamine <-> Phosphatidyl-N-methylethanolamine + S-Adenosyl-homocysteine + H+  (cytosol)
   Genes: mesp:C1M53_08575

3. S-Adenosyl-L-Methionine:Phosphatidyl-N-Dimethylethanolamine N-Methyltransferase, EC 2.1.1.71
   Phosphatidyl-N-dimethylethanolamine + S-Adenosyl-L-methionine <-> Lecithin + S-Adenosyl-homocysteine + H+  (cytosol)
   Genes: mesp:C1M53_08575

4. Phosphatidyl-N-Methylethanolamine N-Methyltransferase, EC 2.1.1.71
   S-Adenosyl-L-methionine + Phosphatidyl-N-methylethanolamine <-> S-Adenosyl-homocysteine + H+ + Phosphatidyl-N-dimethylethanolamine  (cytosol)
   Genes: mesp:C1M53_08575

5. Phosphatidylcholine phosphatidohydrolase, EC 3.1.4.4
   H2O + Lecithin <-> H+ + Choline + 1,2-diacyl-sn-glycerol 3-phosphate  (cytosol)
   Genes: pfg:AB870_00235

6. CTP:phosphatidate cytidyltransferase, EC 2.7.7.41
   CTP + 1,2-diacyl-sn-glycerol 3-phosphate <-> PPi + CDP-diacylglycerol  (cytosol)
   Genes: bth:BT_4006 or bth:BT_4463

7. CDPdiacylglycerol:sn-glycerol-3-phosphate 3-phosphatidyltransferase, EC 2.7.8.5
   CDP-diacylglycerol + Glycerol-3-phosphate <-> Phosphatidylglycerophosphate + CMP + H+  (cytosol)
   Genes: btho:Btheta7330_01691 or ret:RHE_PB00101

8. Phosphatidylglycerophosphate phosphohydrolase, EC 3.1.3.27
   H2O + Phosphatidylglycerophosphate <-> Phosphate + Phosphatidylglycerol  (cytosol)
   Genes: pit:PIN17_A0288 or btho:Btheta7330_01689

9. cardiolipin synthase, EC 2.7.8.-
   2 Phosphatidylglycerol <-> Cardiolipin + Glycerol  (cytosol)
   Genes: abas:ACPOL_6827 or xph:XppCFBP6546_13635 or btho:Btheta7330_00999 or bth:BT_3978

10. Phosphatidylethanolamine phosphatidohydrolase, EC 3.1.4.4
   H2O + Phosphatidylethanolamine <-> H+ + Aminoethanol + 1,2-diacyl-sn-glycerol 3-phosphate  (cytosol)
   Genes: pfg:AB870_00235

11. L-2-Lysophosphatidylethanolamine aldehydohydrolase, EC 3.1.1.5
   L-1-Lysophosphatidylethanolamine + H2O <-> Carboxylic acid + H+ + Glycerophosphoethanolamine  (cytosol)
   Genes: dal:Dalk_2094 or aym:YM304_37040 or rhg:EXZ61_03770

12. 1-Acyl-sn-glycero-3-phosphoethanolamine aldehydohydrolase, EC 3.1.1.5
   L-2-Lysophosphatidylethanolamine + H2O <-> Carboxylic acid + H+ + Glycerophosphoethanolamine  (cytosol)
   Genes: dal:Dalk_2094 or aym:YM304_37040 or rhg:EXZ61_03770

13. 2-Lysophosphatidylcholine Acylhydrolase, EC 3.1.1.5
   2-Lysolecithin + H2O <-> Carboxylic acid + H+ + Glycerophosphocholine  (cytosol)
   Genes: dal:Dalk_2094 or aym:YM304_37040 or rhg:EXZ61_03770

14. Sn-Glycero-3-Phosphocholine Glycerophosphohydrolase, EC 3.1.4.2, 3.1.4.46
   Glycerophosphocholine + H2O -> Choline + H+ + Glycerol-3-phosphate  (cytosol)
   Genes: boa:Bovatus_03397 or euz:DVS28_a5011 or btho:Btheta7330_05137 or bth:BT_0195 or bcel:BcellWH2_05260 or btho:Btheta7330_01622 or bth:BT_0550 or btho:Btheta7330_03258

15. 1.1.1.8-RXN, EC 1.1.1.94
   NAD + Glycerol-3-phosphate <-> NADH + H+ + Glycerone-phosphate  (cytosol)
   Genes: bth:BT_2123

16. Glycerol-3-Phosphate Dehydrogenase (Nad(P)+)-(Nadp), EC 1.1.1.94
   NADP + Glycerol-3-phosphate <-> NADPH + H+ + Glycerone-phosphate  (cytosol)
   Genes: bth:BT_2123

17. 2-Acyl-sn-glycero-3-phosphocholine acylhydrolase, EC 3.1.1.5
   3-Lysolecithin + H2O <-> Fatty acid + H+ + Glycerophosphocholine  (cytosol)
   Genes: dal:Dalk_2094 or aym:YM304_37040 or rhg:EXZ61_03770

18. Glycerophosphodiester phosphodiesterase (Glycerophosphoethanolamine), EC 3.1.4.2, 3.1.4.46
   Glycerophosphoethanolamine + H2O -> Glycerol-3-phosphate + Aminoethanol + H+  (cytosol)
   Genes: boa:Bovatus_03397 or euz:DVS28_a5011 or btho:Btheta7330_05137 or bth:BT_0195 or bcel:BcellWH2_05260 or btho:Btheta7330_01622 or bth:BT_0550 or btho:Btheta7330_03258

Subsystem: Glycerophospholipid metabolism